SRR9274569.asm1 (Gibbons-Lab/2021_microbiome_course_data), a genome-scale metabolic model of an organism or community that the file does not name: subsystems with one or two reactions
The model file names no subsystems; reactions are grouped by the subsystem or pathway that their identifiers have in BiGG, VMH, KEGG or MetaCyc, so a group may be only a fragment of its pathway.

1. 2-dehydropantoate formaldehyde-lyase (3-methyl-2-oxobutanoate-forming), EC 2.1.2.11, 4.1.2.12
   2-Dehydropantoate ⇌ 3-Methyl-2-oxobutanoate + Formaldehyde  (cytosol)
Subsystem: Pantothenate and CoA biosynthesis

1. Salicin 6-phosphate glucohydrolase
   H2O + Salicin 6-phosphate ⇌ 2-(Hydroxymethyl)phenol + Beta D glucose 6 phosphate  (cytosol)
   Genes: k141_39_85
2. Glyceraldehyde-3-phosphate dehydrogenase
   Glyceraldehyde 3-phosphate + Nicotinamide adenine dinucleotide + Phosphate → 3-Phospho-D-glyceroyl phosphate + Nicotinamide adenine dinucleotide - reduced + H+  (cytosol)
   Genes: k141_35_203
Subsystem: Energy Production and Conversion

1. Arbutin 6-phosphate glucohydrolase
   Arbutin 6-phosphate + H2O → Beta D glucose 6 phosphate + Hydroquinone  (cytosol)
   Genes: k141_39_85
Subsystem: Carbohydrate Metabolism

1. Phosphoacetylglucosamine mutase, EC 5.4.2.3
   N-Acetyl-D-glucosamine 6-phosphate ⇌ N-Acetyl-D-glucosamine 1-phosphate  (cytosol)
   Genes: k141_41_6
Subsystem: Aminosugars metabolism

1. Acid phosphatase (FMN), EC 3.1.3.102, 3.1.3.2
   FMN C17H19N4O9P + H2O → Phosphate + Riboflavin C17H20N4O6  (cytosol)
   Genes: k141_35_115 or k141_39_406
Subsystem: Riboflavin metabolism

1. O3-Acetyl-L-serine acetate-lyase (adding hydrogen sulfide), cytosol, EC 2.5.1.47
   O-Acetyl-L-serine + Selenide → Acetate + Selenocysteine  (cytosol)
   Genes: k141_39_506
2. Selenocysteine lyase (nadph)
   Nicotinamide adenine dinucleotide phosphate - reduced + Selenocysteine → L-Alanine + Nicotinamide adenine dinucleotide phosphate + Selenide  (cytosol)
   Genes: k141_36_99
Subsystem: Selenoamino acid metabolism

1. Adenylate kinase (d form)
   DAMP + DATP ⇌ 2 DADP  (cytosol)
   Genes: k141_39_358
2. ADPglucose diphosphatase, EC 3.6.1.13, 3.6.1.21, 3.6.1.9
   ADPglucose + H2O → AMP + D-Glucose 1-phosphate + 2 H+  (cytosol)
   Genes: k141_36_66
Subsystem: Nucleotides

1. O-aceytlhomoserine thiol lyase
   O Acetyl L homoserine + Hydrogen sulfide → Acetate + L-Homocysteine + H+  (cytosol)
   Genes: k141_39_625
Subsystem: Amino acid metabolism: Cysteine and Methionine metabolism

1. Phosphoribosylaminoimidazole carboxylase, EC 4.1.1.21
   5-amino-1-(5-phospho-D-ribosyl)imidazole + CO2 ⇌ 5-amino-1-(5-phospho-D-ribosyl)imidazole-4-carboxylate + H+  (cytosol)
   Genes: k141_39_534 or k141_39_535 or (k141_39_534 and k141_39_535)
Subsystem: IMP Biosynthesis

1. Branched-chain-amino-acid transaminase
   (S)-3-Methyl-2-oxopentanoate + L-Glutamate ⇌ 2-Oxoglutarate + L-Isoleucine  (cytosol)
   Genes: k141_36_132
2. D-alanine transaminase, EC 2.6.1.21
   2-Oxoglutarate + D-Alanine ⇌ D-Glutamate + Pyruvate  (cytosol)
   Genes: k141_31_80
Subsystem: Stickland Reaction

1. Alcohol dehydrogenase  glycerol  NADP, EC 1.1.1.2, 1.1.1.21, 1.1.1.372, 1.1.1.72
   D-Glyceraldehyde + H+ + Nicotinamide adenine dinucleotide phosphate - reduced ⇌ Glycerol + Nicotinamide adenine dinucleotide phosphate  (cytosol)
   Genes: k141_31_8 or k141_35_285 or k141_36_286 or k141_39_335 or k141_39_418
2. Dihydroxyacetone kinase, EC 2.7.1.29
   ATP + Dihydroxyacetone → ADP + Dihydroxyacetone phosphate + H+  (cytosol)
   Genes: k141_29_29
Subsystem: Glycerolipid metabolism

1. Anthranilate synthase 2, EC 4.1.3.27
   Chorismate + Ammonium → Anthranilate + H2O + H+ + Pyruvate  (cytosol)
   Genes: k141_36_177 or k141_39_45 or (k141_36_177 and k141_39_45)
Subsystem: Phenylalanine, tyrosine and tryptophan biosynthesis

1. ATP:pantetheine-4'-phosphate adenylyltransferase, EC 2.7.7.3
   ATP + H+ + Pantetheine 4'-phosphate → Dephospho-CoA + Diphosphate  (cytosol)
   Genes: k141_39_242
Subsystem: Cofactor and Prosthetic Group Biosynthesis, Pantothenate and CoA Biosynthesis

1. Aspartate 4-decarboxylase, EC 4.1.1.12
   L-Aspartate + H+ → L-Alanine + CO2  (cytosol)
   Genes: k141_19_34
2. Serine-pyruvate aminotransferase, EC 2.6.1.51
   Pyruvate + L-Serine → L-Alanine + Hydroxypyruvate  (cytosol)
Subsystem: Alanine, aspartate and glutamate metabolism

1. Beta glucosidase  periplasmic
   Cellobiose + H2O → 2 D-Glucose  (periplasm)
   Genes: k141_19_10
Subsystem: Cell Envelope Biosynthesis, Cellulose Metabolism

1. Cellobiose phosphorylase, EC 2.4.1.20
   Cellobiose + Phosphate ⇌ D-Glucose 1-phosphate + D-Glucose  (cytosol)
   Genes: k141_39_458
Subsystem: Cellulose Metabolism

1. Choline dehydrogenase, EC 1.1.1.1
   Choline + Nicotinamide adenine dinucleotide → Betaine aldehyde + H+ + Nicotinamide adenine dinucleotide - reduced  (cytosol)
   Genes: k141_39_335 or k141_39_418
Subsystem: Other Amino Acid Metabolism

1. MNXR26399
   Carbon monoxide + 2 Oxidized ferredoxin + H2O ⇌ CO2 + 2 Reduced ferredoxin + 2 H+  (cytosol)
Subsystem: Carbon metabolism

1. Copper  Cu2  transport out via proton antiport  periplasm
   Copper [cytosol] + H+ [periplasm] + Potassium [periplasm] → Copper [periplasm] + H+ [cytosol] + Potassium [cytosol]
   Genes: k141_35_239
Subsystem: Heavy Metal Tolerance

1. Dihydrofolate reductase (NAD+), EC 1.5.1.3
   7,8-Dihydrofolate + H+ + Nicotinamide adenine dinucleotide - reduced → Nicotinamide adenine dinucleotide + 5,6,7,8-Tetrahydrofolate  (cytosol)
   Genes: k141_39_404
2. Glycine cleavage complex, EC 2.1.2.10
   S Aminomethyldihydrolipoylprotein CH6NS2X + 5,6,7,8-Tetrahydrofolate → Dihydrolipolprotein H2S2X + 5,10-Methylenetetrahydrofolate + Ammonium  (cytosol)
   Genes: k141_41_50
Subsystem: One carbon pool by folate

1. 2 5 diketo D gluconate reductase
   2,5-diketo-D-gluconate + H+ + Nicotinamide adenine dinucleotide phosphate - reduced → 2-Dehydro-D-gluconate + Nicotinamide adenine dinucleotide phosphate  (cytosol)
   Genes: k141_35_285
Subsystem: Alternate Carbon, Ascorbate and Aldarate Metabolism

1. Methionine racemase
   L-Methionine ⇌ D-Methionine  (cytosol)
Subsystem: Alternate Carbon and Nitrogen source, D Amino acids Metabolism

1. Glycine betaine demethylase
   Glycine betaine + H2O + O2 → N,N-Dimethylglycine + Formaldehyde + Hydrogen peroxide  (cytosol)
   Genes: k141_41_40
2. Dimethylglycine dehydrogenase
   N,N-Dimethylglycine + H2O + Nicotinamide adenine dinucleotide ⇌ Formaldehyde + H+ + Nicotinamide adenine dinucleotide - reduced + Sarcosine  (cytosol)
Subsystem: Alternate Carbon and Nitrogen source, Amines and Polyamines Metabolism

1. Deamino-NAD+ nucleotidohydrolase, EC 3.6.1.22, 3.6.1.9
   Deamino-NAD+ + H2O → AMP + 2 H+ + Nicotinate D-ribonucleotide  (cytosol)
   Genes: k141_41_52
2. Nicotinate-mononucleotide adenylyltransferase, EC 6.3.5.1
   ATP + Deamino-NAD+ + L-Glutamine + H2O → AMP + L-Glutamate + H+ + Nicotinamide adenine dinucleotide + Diphosphate  (cytosol)
   Genes: k141_35_113
Subsystem: NAD Metabolism

1. Dihydrouracil dehydrogenase (NADP), EC 1.3.1.2
   5,6-dihydrouracil + Nicotinamide adenine dinucleotide phosphate ⇌ H+ + Nicotinamide adenine dinucleotide phosphate - reduced + Uracil  (cytosol)
   Genes: k141_36_153 or (k141_36_153 and k141_39_64)
Subsystem: Pyrimidine catabolism

1. Fatty acid  CoA ligase  tetradecanoate
   ATP + Coenzyme A + Tetradecanoate (n-C14:0) → AMP + Diphosphate + Tetradecanoyl-CoA (n-C14:0CoA)  (cytosol)
   Genes: k141_31_16 or k141_36_110 or k141_36_162 or k141_36_167
2. R hydroxy acyl CoA thioesterase  C40
   (R)-3-Hydroxybutyryl-CoA + H2O → (R)-3-Hydroxybutanoate + Coenzyme A + H+  (cytosol)
   Genes: k141_39_429
Subsystem: Fatty Acid Degradation

1. Formaldehyde extrusion  pp
   Formaldehyde [cytosol] + H+ [periplasm] → Formaldehyde [periplasm] + H+ [cytosol]
   Genes: k141_35_251
Subsystem: Transport, solvent extrusion

1. Formate dehydrogenase, EC 1.2.1.2
   Formate + Nicotinamide adenine dinucleotide → CO2 + Nicotinamide adenine dinucleotide - reduced  (cytosol)
   Genes: k141_39_323
Subsystem: Methane metabolism

1. Farnesyltranstransferase, EC 2.5.1.29
   Farnesyl diphosphate + Isopentenyl diphosphate → Geranylgeranyl diphosphate + Diphosphate  (cytosol)
   Genes: k141_35_138 or k141_35_298
Subsystem: Cholesterol metabolism

1. FUCpts
   L-fuculose [extracellular space] + Phosphoenolpyruvate [cytosol] → L-Fuculose 1-phosphate [cytosol] + Pyruvate [cytosol]
2. GLCADpts
   Alpha D-glucose [extracellular space] + Phosphoenolpyruvate [cytosol] → Alpha-D-glucose 6 phosphate [cytosol] + Pyruvate [cytosol]
   Genes: k141_39_382
Subsystem: PEP-dependent transporter

1. Gluconate 2 dehydrogenase  periplasm
   D-Gluconate [periplasm] + Ubiquinone-8 [cytosol] ⇌ 2-Dehydro-D-gluconate [periplasm] + Ubiquinol-8 [cytosol]
Subsystem: Glycolysis

1. GCDH
   Glutaryl-CoA mitochondria ⇌ Crotonoyl-CoA + CO2 + H+  (cytosol)
Subsystem: Lysine degradation

1. Glucan hydrolysis by beta-1,4- and beta-1,3 glucosidase
   Beta-1,3/1,4-glucan (Barley, n=4, Glc beta1->3,4 Glc) + 3 H2O → 4 D-Glucose  (cytosol)
   Genes: k141_19_10 or k141_19_4
2. Glucan hydrolysis by beta-1,4- and beta-1,3 glucosidase
   Beta-1,3/1,4-glucan (Barley, n=6, Glc beta1->3,4 Glc) + 5 H2O → 6 D-Glucose  (cytosol)
   Genes: k141_19_10 or k141_19_4
Subsystem: Glucan Metabolism

1. 4-aminobutyrate/glutamate antiport
   4-Aminobutanoate [cytosol] + L-Glutamate [extracellular space] ⇌ 4-Aminobutanoate [extracellular space] + L-Glutamate [cytosol]
   Genes: k141_41_4
Subsystem: Putative Transporters

1. 3-Mercaptopyruvate:Cyanide Sulfurtransferase
   Mercaptopyruvate + Sulfite → Pyruvate + Thiosulfate  (cytosol)
Subsystem: Sulfite metabolism

1. Isocitrate dehydrogenase (NAD), EC 1.1.1.286, 1.1.1.41
   Isocitrate + Nicotinamide adenine dinucleotide ⇌ 2-Oxoglutarate + CO2 + Nicotinamide adenine dinucleotide - reduced  (cytosol)
   Genes: k141_41_45
Subsystem: Citrate cycle (TCA cycle)

1. B-ketoacyl synthetase (n-C14:0), EC 2.3.1.41
   Acetyl-CoA + 17 H+ + 6 Malonyl CoA + 12 Nicotinamide adenine dinucleotide phosphate - reduced → 6 CO2 + 7 Coenzyme A + 5 H2O + 12 Nicotinamide adenine dinucleotide phosphate + Tetradecanoate (n-C14:0)  (cytosol)
   Genes: k141_35_49
Subsystem: Lipids

1. B-ketoacyl synthetase (palmitate, n-C16:0), EC 2.3.1.41, 2.3.1.85
   Acetyl-CoA + 20 H+ + 7 Malonyl CoA + 14 Nicotinamide adenine dinucleotide phosphate - reduced → 7 CO2 + 8 Coenzyme A + 6 H2O + Hexadecanoate (n-C16:0) + 14 Nicotinamide adenine dinucleotide phosphate  (cytosol)
   Genes: k141_35_49
Subsystem: Fatty acid elongation

1. R00457
   2-Oxoglutarate + L-Lysine ⇌ L 2 Aminoadipate 6 semialdehyde + L-Glutamate  (cytosol)
Subsystem: L-alpha-aminoadipic acid (L-AAA) biosynthesis

1. Laminaribiase
   H2O + Laminaribiose → 2 D-Glucose  (cytosol)
   Genes: k141_19_10 or k141_19_4
Subsystem: Laminarine Metabolism

1. Manose epimerase
   D-Mannose ⇌ D-Glucose  (cytosol)
   Genes: k141_39_95
Subsystem: Alternate Carbon

1. MECDPDH4E
   2-C-methyl-D-erythritol 2,4-cyclodiphosphate + Reduced ferredoxin + H+ ⇌ Oxidized ferredoxin + 1-hydroxy-2-methyl-2-(E)-butenyl 4-diphosphate + H2O  (cytosol)
   Genes: k141_35_301
2. 2C-methyl-D-erythritol 2,4 cyclodiphosphate dehydratase
   2-C-methyl-D-erythritol 2,4-cyclodiphosphate + Nicotinamide adenine dinucleotide phosphate - reduced → 1-hydroxy-2-methyl-2-(E)-butenyl 4-diphosphate + H2O + Nicotinamide adenine dinucleotide phosphate  (cytosol)
   Genes: k141_35_301
Subsystem: Terpenoid backbone biosynthesis

1. Metanesulfonate reductase  NADPH2, EC 1.8.2.2
   Methanethiol + 3 H2O + 3 Nicotinamide adenine dinucleotide phosphate ⇌ 4 H+ + Methanesulfonate + 3 Nicotinamide adenine dinucleotide phosphate - reduced  (cytosol)
2. PAPSSH, EC 3.6.2.2
   2 H+ + Adenosine 3',5'-bisphosphate + Sulfate ⇌ H2O + 3'-Phosphoadenylyl sulfate  (cytosol)
Subsystem: Sulfur metabolism

1. 5, 10 methylenetetrahydrofolate reductase NADPH, EC 1.5.1.20
   2 H+ + 5,10-Methylenetetrahydrofolate + Nicotinamide adenine dinucleotide phosphate - reduced → 5-Methyltetrahydrofolate + Nicotinamide adenine dinucleotide phosphate  (cytosol)
   Genes: k141_36_146
Subsystem: Cofactor biosynthesis: Folate biosynthesis

1. NAPRTase (rev), EC 2.4.2.11
   H+ + Nicotinate + 5-Phospho-alpha-D-ribose 1-diphosphate ⇌ Nicotinate D-ribonucleotide + Diphosphate  (cytosol)
   Genes: k141_39_244
Subsystem: Nicotinate and nicotinamide metabolism

1. Nitrite transport, extracellular
   Nitrite [cytosol] ⇌ Nitrite [extracellular space]
2. Cation Diffusion Facilitator (Cdf) Tcdb:2.A.4.2.3
   Zinc [extracellular space] → Zinc [cytosol]
   Genes: k141_36_279
Subsystem: Channel-type facilitator

1. Nalpha-(beta-alanyl)-L-histidine hydrolase IR
   L-Carnosine + H2O → Beta-Alanine + L-Histidine  (cytosol)
   Genes: k141_35_58
Subsystem: beta-Alanine metabolism

1. Ammomnium proton dissociation
   H+ + Ammonia ⇌ Ammonium  (cytosol)
   Genes: none (spontaneous)
Subsystem: Other

1. Nitrate transport, extracellular
   Nitrate [extracellular space] ⇌ Nitrate [cytosol]
Subsystem: NO3 transport

1. Nucleoside-triphosphatase (ATP), EC 3.6.1.15, 3.6.1.3, 3.6.1.5, 3.6.1.8, 3.6.3.1, 3.6.3.10, 3.6.3.11, 3.6.3.12, 3.6.3.14, 3.6.3.15, 3.6.3.16, 3.6.3.17, 3.6.3.18, 3.6.3.19, 3.6.3.2, 3.6.3.20, 3.6.3.21, 3.6.3.22, 3.6.3.23, 3.6.3.24, 3.6.3.25, 3.6.3.26, 3.6.3.27, 3.6.3.28, 3.6.3.29, 3.6.3.3, 3.6.3.30, 3.6.3.31, 3.6.3.32, 3.6.3.33, 3.6.3.34, 3.6.3.35, 3.6.3.36, 3.6.3.37, 3.6.3.38, 3.6.3.39, 3.6.3.4, 3.6.3.40, 3.6.3.41, 3.6.3.42, 3.6.3.43, 3.6.3.44, 3.6.3.46, 3.6.3.47, 3.6.3.48, 3.6.3.49, 3.6.3.5, 3.6.3.50, 3.6.3.51, 3.6.3.52, 3.6.3.53, 3.6.3.54, 3.6.3.6, 3.6.3.7, 3.6.3.8, 3.6.3.9, 3.6.4.1, 3.6.4.10, 3.6.4.11, 3.6.4.12, 3.6.4.13, 3.6.4.2, 3.6.4.3, 3.6.4.4, 3.6.4.5, 3.6.4.6, 3.6.4.7, 3.6.4.8, 3.6.4.9
   ATP + H2O → ADP + H+ + Phosphate  (cytosol)
   Genes: k141_32_30
2. ATP maintenance requirement, EC 3.6.1.15, 3.6.1.3, 3.6.1.5
   ATP + H2O → ADP + H+ + Phosphate  (cytosol)
Subsystem: Biomass and maintenance functions

1. Ornithine transport via ABC system, EC 3.6.3.21
   ATP [cytosol] + H2O [cytosol] + Ornithine [extracellular space] → ADP [cytosol] + H+ [cytosol] + Ornithine [cytosol] + Phosphate [cytosol]
   Genes: k141_39_524
Subsystem: ORN transport

1. P52O
   2-Oxoglutarate + Pyridoxamine 5'-phosphate → D-Glutamate + Pyridoxal 5'-phosphate  (cytosol)
Subsystem: Vitamin B6 metabolism

1. Pyruvate carboxylase, EC 6.4.1.1
   ATP + Bicarbonate + Pyruvate → ADP + H+ + Oxaloacetate + Phosphate  (cytosol)
   Genes: k141_39_270
2. Pyruvate dehydrogenase (dihydrolipoamide dehydrogenase) reversible, EC 1.8.1.4
   Dihydrolipoamide + Nicotinamide adenine dinucleotide → H+ + Lipoamide + Nicotinamide adenine dinucleotide - reduced  (cytosol)
   Genes: k141_35_56
Subsystem: TCA cycle

1. Phenethylamine pqq  oxidoreductase  deaminating
   H2O + Phenethylamine + Pyrroloquinoline-quinone → Ammonium + Phenylacetaldehyde + Reduced pyrroloquinoline-quinone  (periplasm)
Subsystem: Aromatic Compounds Degradation, Phenylacetyl CoA Catabolom

1. Phosphoenolpyruvate carboxylase
   Bicarbonate + Phosphoenolpyruvate → Oxaloacetate + Phosphate  (cytosol)
   Genes: k141_39_32
Subsystem: Pyruvate metabolism/TCA Reactions

1. Phosphoketolase (fructose-6-phosphate utilizing)
   D-Fructose 6-phosphate + Phosphate → Acetyl phosphate + D-Erythrose 4-phosphate + H2O  (cytosol)
   Genes: k141_36_72
Subsystem: Calvin cycle/Pentose phosphate pathway

1. Propionyl-CoA carboxylase, EC 6.4.1.3
   ATP + Bicarbonate + Propanoyl-CoA → ADP + H+ + (S)-Methylmalonyl-CoA + Phosphate  (cytosol)
   Genes: k141_39_271 or (k141_39_270 and k141_39_271)
Subsystem: Propanoate metabolism

1. Polyphosphate utilization  GDP dependent
   47 GDP + Polyphosphate 50 → 47 GTP + Inorganic triphosphate  (cytosol)
   Genes: k141_39_145
2. Polyphosphate kinase  PolyP synthesis
   47 ATP + Inorganic triphosphate ⇌ 47 ADP + Polyphosphate 50  (cytosol)
   Genes: k141_39_145
Subsystem: Inorganic polyphosphates metabolism

1. 4'-Phosphopantothenate:L-cysteine ligase, EC 6.3.2.5
   D-4'-Phosphopantothenate + ATP + L-Cysteine → N-((R)-4-Phosphopantothenoyl)-L-cysteine + AMP + H+ + Diphosphate  (cytosol)
   Genes: k141_39_499
Subsystem: CoA Biosynthesis

1. Pseudouridylate synthase
   Alpha-D-Ribose 5-phosphate + Uracil → H2O + Pseudouridine 5 phosphate  (cytosol)
   Genes: k141_35_261 or k141_39_495
Subsystem: Translation

1. Raffinose hydrolyzing enzyme, EC 3.2.1.26
   H2O + Raffinose → D-Fructose + Melibiose  (cytosol)
   Genes: k141_35_293
Subsystem: Raffinose Metabolism

1. Raffinose hydrolase, EC 3.2.1.26
   H2O + Raffinose → D-Fructose + Melibiose  (periplasm)
   Genes: k141_35_293
Subsystem: Alternate Carbon source

1. Succinyl-coA reductase (NADPH), EC 1.2.1.76
   H+ + Nicotinamide adenine dinucleotide phosphate - reduced + Succinyl-CoA ⇌ Coenzyme A + Nicotinamide adenine dinucleotide phosphate + Succinic semialdehyde  (cytosol)
   Genes: k141_39_335
Subsystem: Oxidoreduction of electron transfer metabolites

1. Sulfite reductase  NADPH2, EC 1.8.1.2
   3 H2O + Hydrogen sulfide + 3 Nicotinamide adenine dinucleotide phosphate ⇌ 5 H+ + 3 Nicotinamide adenine dinucleotide phosphate - reduced + Sulfite  (cytosol)
Subsystem: Phosphate and sulfur

1. Tryptophan transaminase, EC 2.6.1.27
   2-Oxoglutarate + L-Tryptophan ⇌ L-Glutamate + Indolepyruvate  (cytosol)
   Genes: k141_19_34 or k141_36_223 or k141_39_212 or k141_39_261
Subsystem: Tryptophan metabolism

1. UDP-N-acetyl-D-glucosamine 2-epimerase (Hydrolysis), EC 3.2.1.183, 5.1.3.14, 5.1.3.7
   H2O + UDP-N-acetyl-D-glucosamine ⇌ N-Acetyl-D-mannosamine + H+ + UDP  (cytosol)
   Genes: k141_39_455
2. UDP-N-acetylglucosamine 4-epimerase, EC 5.1.3.2, 5.1.3.7
   UDP-N-acetyl-D-glucosamine ⇌ UDP-N-acetyl-D-galactosamine  (cytosol)
   Genes: k141_39_407
Subsystem: Aminosugar metabolism

1. UDP-N-acetylglucosamine-N-acetylmuramyl-(pentapeptide)pyrophosphoryl-undecaprenol N-acetylglucosamine transferase, EC 2.4.1.227
   Undecaprenyl-diphospho-N-acetylmuramoyl-L-alanyl-gamma-D-glutamyl-L-lysyl-D-alanyl-D-alanine + UDP-N-acetyl-D-glucosamine → H+ + Undecaprenyl-diphospho-N-acetylmuramoyl-(N-acetylglucosamine)-L-alanyl-gamma-D-glutamyl-L-lysyl-D-alanyl-D-alanine + UDP  (cytosol)
   Genes: k141_35_224
Subsystem: Peptidoglycan Metabolism